Bradyrhizobium japonicum (jmcamza/biotech-strains-gems): Purine and Pyrimidine Biosynthesis
Organism: Bradyrhizobium japonicum
20 reactions and 22 genes.
The model file names no subsystems; reactions are grouped by the subsystem or pathway that their identifiers have in BiGG, VMH, KEGG or MetaCyc, so a group may be only a fragment of its pathway.

1. Adenylosuccinate synthase (ADSS), EC 6.3.4.4
   L-Aspartate + GTP + IMP -> N6-(1,2-Dicarboxyethyl)-AMP + GDP + 2 H+ + Phosphate  (cytosol)
   Genes: WP_014492495.1

2. Adenylsuccinate lyase (ADSL1r), EC 4.3.2.2
   N6-(1,2-Dicarboxyethyl)-AMP <-> AMP + Fumarate  (cytosol)
   Genes: WP_014494164.1

3. Adenylosuccinate lyase (ADSL2r), EC 4.3.2.2
   (S)-2-[5-Amino-1-(5-phospho-D-ribosyl)imidazole-4-carboxamido]succinate <-> 5-Amino-1-(5-Phospho-D-ribosyl)imidazole-4-carboxamide + Fumarate  (cytosol)
   Genes: WP_014494164.1

4. Phosphoribosylaminoimidazolecarboxamide formyltransferase (AICART), EC 2.1.2.3
   10-Formyltetrahydrofolate + 5-Amino-1-(5-Phospho-D-ribosyl)imidazole-4-carboxamide <-> 5-Formamido-1-(5-phospho-D-ribosyl)imidazole-4-carboxamide + 5,6,7,8-Tetrahydrofolate  (cytosol)
   Genes: WP_014490745.1

5. IMP cyclohydrolase (IMPC), EC 3.5.4.10
   H2O + IMP <-> 5-Formamido-1-(5-phospho-D-ribosyl)imidazole-4-carboxamide  (cytosol)
   Genes: WP_014490745.1

6. Phosphoribosylglycinamide formyltransferase (GARFT), EC 2.1.2.2
   10-Formyltetrahydrofolate + N1-(5-Phospho-D-ribosyl)glycinamide <-> N2-Formyl-N1-(5-phospho-D-ribosyl)glycinamide + H+ + 5,6,7,8-Tetrahydrofolate  (cytosol)
   Genes: WP_014495760.1

7. Phosphoribosylformylglycinamidine synthase (PRFGS), EC 6.3.5.3
   ATP + N2-Formyl-N1-(5-phospho-D-ribosyl)glycinamide + L-Glutamine + H2O -> ADP + 2-(Formamido)-N1-(5-phospho-D-ribosyl)acetamidine + L-Glutamate + H+ + Phosphate  (cytosol)
   Genes: WP_014494127.1 or WP_014494133.1

8. Phosphoribosylaminoimidazole synthase (PRAIS), EC 6.3.3.1
   ATP + 2-(Formamido)-N1-(5-phospho-D-ribosyl)acetamidine -> ADP + 5-amino-1-(5-phospho-D-ribosyl)imidazole + 2 H+ + Phosphate  (cytosol)
   Genes: WP_014495761.1

9. Fumarate dependent DHORD (DHORDfum), EC 1.3.98.1
   (S)-Dihydroorotate + Fumarate -> Orotate + Succinate  (cytosol)

10. Orotate phosphoribosyltransferase (ORPT), EC 2.4.2.10
   Orotidine 5'-phosphate + Diphosphate <-> Orotate + 5-Phospho-alpha-D-ribose 1-diphosphate  (cytosol)
   Genes: pyrE [WP_014491354_1]

11. Glutamine phosphoribosyldiphosphate amidotransferase (GLUPRT), EC 2.4.2.14
   L-Glutamine + H2O + 5-Phospho-alpha-D-ribose 1-diphosphate -> L-Glutamate + Diphosphate + 5-Phospho-beta-D-ribosylamine  (cytosol)
   Genes: purF [WP_014495832_1]

12. Phosphoribosylglycinamide synthase (PRAGSr), EC 6.3.4.13
   ATP + Glycine + 5-Phospho-beta-D-ribosylamine <-> ADP + N1-(5-Phospho-D-ribosyl)glycinamide + H+ + Phosphate  (cytosol)
   Genes: WP_014491946.1 or WP_014495761.1

13. Aspartate carbamoyltransferase (ASPCT), EC 2.1.3.2
   L-Aspartate + Carbamoyl phosphate -> N-Carbamoyl-L-aspartate + H+ + Phosphate  (cytosol)
   Genes: WP_014494716.1

14. Dihydroorotase (DHORTS), EC 3.5.2.3
   (S)-Dihydroorotate + H2O <-> N-Carbamoyl-L-aspartate + H+  (cytosol)
   Genes: QIH94_RS33130 [WP_014497310_1] or WP_028169882.1

15. CTP synthase (glutamine) (CTPS2), EC 6.3.4.2
   ATP + L-Glutamine + H2O + UTP -> ADP + CTP + L-Glutamate + 2 H+ + Phosphate  (cytosol)
   Genes: pyrG [WP_014494987_1]

16. IMP dehydrogenase (IMPD), EC 1.1.1.205
   H2O + IMP + NAD+ -> H+ + NADH + Xanthosine 5'-phosphate  (cytosol)
   Genes: WP_014493763.1 or WP_028169786.1

17. GMP synthase (GMPS), EC 6.3.5.2
   ATP + Ammonium + Xanthosine 5'-phosphate -> AMP + GMP + 2 H+ + Diphosphate  (cytosol)
   Genes: WP_014492340.1 or WP_014495907.1 or WP_014496155.1

18. GMP synthase (GMPS2), EC 6.3.5.2
   ATP + L-Glutamine + H2O + Xanthosine 5'-phosphate -> AMP + L-Glutamate + GMP + 2 H+ + Diphosphate  (cytosol)
   Genes: WP_014492340.1 or WP_014495907.1 or WP_014496155.1

19. Orotidine-5'-phosphate decarboxylase (OMPDC), EC 4.1.1.23
   H+ + Orotidine 5'-phosphate -> CO2 + UMP  (cytosol)
   Genes: WP_014490839.1

20. Phosphoribosylaminoimidazolesuccinocarboxamide synthase (PRASCSi), EC 6.3.2.6
   5-amino-1-(5-phospho-D-ribosyl)imidazole-4-carboxylate + L-Aspartate + ATP -> (S)-2-[5-Amino-1-(5-phospho-D-ribosyl)imidazole-4-carboxamido]succinate + ADP + H+ + Phosphate  (cytosol)
   Genes: WP_008135034.1 or WP_014490995.1